Vitamins and Cofactor Biosynthesis in an organism or community that the file does not name
Subsystem of SRR9222194.asm1 (Gibbons-Lab/2021_microbiome_course_data), a genome-scale metabolic model of an organism or community that the file does not name. It holds 6 reactions and 3 genes.
The model file names no subsystems; reactions are grouped by the subsystem or pathway that their identifiers have in BiGG, VMH, KEGG or MetaCyc, so a group may be only a fragment of its pathway.

1. Adenosylcobinamide-phosphate synthase, EC 6.3.1.10
   Adenosyl-cobyric acid + 1-Aminopropan-2-ol + ATP → Adenosyl cobinamide + ADP + H+ + Phosphate  (cytosol)
   Genes: k141_646_6
   KEGG R07302; MetaNetX MNXR95438

2. Adenosylcobinamide-phosphate synthase, EC 6.3.1.10
   Adenosyl-cobyric acid + D-1-Aminopropan-2-ol O-phosphate + ATP → Adenosyl cobinamide phosphate + ADP + H+ + Phosphate  (cytosol)
   Genes: k141_646_6
   Rhea 21896, 21897; KEGG R06529; MetaNetX MNXR95439

3. Hydroxymethylpyrimidine kinase (CTP)
   4-Amino-5-hydroxymethyl-2-methylpyrimidine + CTP → 4-Amino-2-methyl-5-phosphomethylpyrimidine + CDP + H+  (cytosol)
   Genes: k141_403_185
   MetaNetX MNXR143165

4. Hydroxymethylpyrimidine kinase (UTP)
   4-Amino-5-hydroxymethyl-2-methylpyrimidine + UTP → 4-Amino-2-methyl-5-phosphomethylpyrimidine + H+ + UDP  (cytosol)
   Genes: k141_403_185
   MetaNetX MNXR143166

5. Hydroxymethylpyrimidine kinase (GTP)
   4-Amino-5-hydroxymethyl-2-methylpyrimidine + GTP → 4-Amino-2-methyl-5-phosphomethylpyrimidine + GDP + H+  (cytosol)
   Genes: k141_403_185
   MetaNetX MNXR143167

6. Phosphopantothenate-cysteine ligase, EC 6.3.2.5
   D-4'-Phosphopantothenate + CTP + L-Cysteine → N-((R)-4-Phosphopantothenoyl)-L-cysteine + CDP + H+ + Phosphate  (cytosol)
   Genes: k141_650_99
   MetaNetX MNXR103118